Organism: Homo sapiens
Category: Metabolic

Summary:
A triglyceride (TG, triacylglycerol, TAG, or triacylglyceride) is an ester derived from glycerol and three fatty acids. Triglycerides are the main constituents of body fat in humans and other animals, as well as vegetable fat. They are also present in the blood to enable the bidirectional transference of adipose fat and blood glucose from the liver, and are a major component of human skin oils. (Wikipedia) De novo biosynthesis of triglycerides is also known as the phosphatidic acid pathway, and it is mainly associated with the liver and adipose tissue. All membrane-localized enzymes are coloured dark green in the image. First, dihydroxyacetone phosphate (or glycerone phosphate) from glycolysis is used by the cytosolic enzyme glycerol-3-phosphate dehydrogenase [NAD(+)] to synthesize sn-glycerol 3-phosphate. Second, the mitochondrial outer membrane enzyme glycerol-3-phosphate acyltransferase esterifies an acyl-group to the sn-1 position of sn-glycerol 3-phosphate to form 1-acyl-sn-glycerol 3-phosphate (lysophosphatidic acid or LPA). The next three steps are localized to the endoplasmic reticulum membrane. The enzyme 1-acyl-sn-glycerol-3-phosphate acyltransferase converts LPA into phosphatidic acid (1,2-diacyl-sn-glycerol 3-phosphate) by esterifying an acyl-group to the sn-2 position of the glycerol backbone. Next, magnesium-dependent phosphatidate phosphatase catalyzes the conversion of phosphatidic acid into diacylglycerol. Last, the enzyme diacylglycerol O-acyltransferase synthesizes triacylglycerol from diacylglycerol and a fatty acyl-CoA.

Steps:
1. NADH + Dihydroxyacetone phosphate + Hydrogen Ion => NAD + Glycerol 3-phosphate; catalyst: Glycerol-3-phosphate dehydrogenase [NAD(+)], cytoplasmic (GPD1)
2. Isotetracosanoyl-CoA + Glycerol 3-phosphate => Coenzyme A + LPA(i-24:0/0:0); catalyst: Glycerol-3-phosphate acyltransferase 1, mitochondrial (GPAM)
3. LPA(i-24:0/0:0) + Docosanoyl-CoA => Coenzyme A + PA(i-24:0/22:0); catalyst: 1-acyl-sn-glycerol-3-phosphate acyltransferase alpha (AGPAT1)
4. Water + PA(i-24:0/22:0) => DG(i-24:0/22:0/0:0) + Phosphate; catalyst: Phosphatidate phosphatase LPIN1 (LPIN1)
5. Heneicosanoyl-CoA + DG(i-24:0/22:0/0:0) => Coenzyme A + TG(i-24:0/22:0/21:0); catalyst: Diacylglycerol O-acyltransferase 1 (DGAT1)

Linked pathways:
Glycolysis via Dihydroxyacetone phosphate

Proteins:
Glycerol-3-phosphate acyltransferase 1, mitochondrial (GPAM, Q9HCL2); Glycerol-3-phosphate dehydrogenase [NAD(+)], cytoplasmic (GPD1, P21695); 1-acyl-sn-glycerol-3-phosphate acyltransferase alpha (AGPAT1, Q99943); Diacylglycerol O-acyltransferase 1 (DGAT1, O75907); Phosphatidate phosphatase LPIN1 (LPIN1, Q14693)

Metabolites:
Coenzyme A; DG(i-24:0/22:0/0:0); Dihydroxyacetone phosphate; Docosanoyl-CoA; Glycerol 3-phosphate; Heneicosanoyl-CoA; Hydrogen Ion; Isotetracosanoyl-CoA; LPA(i-24:0/0:0); NAD; NADH; PA(i-24:0/22:0); Phosphate; TG(i-24:0/22:0/21:0); Water

References:
PMID 18238778, PMID 21873652, PMID 16214399, PMID 8944226, PMID 24549054, PMID 7772607, PMID 14702039, PMID 17974005

Pathway: De Novo Triacylglycerol Biosynthesis TG(i-24:0/22:0/21:0) (SMP0042779, PW043683)